2702.334 (emmamglass/Gardnerella_Pangenome): Limonene and pinene degradation
Organism: Gardnerella vaginalis
4 reactions and 1 gene.
The model file names no subsystems; reactions are grouped by the subsystem or pathway that their identifiers have in BiGG, VMH, KEGG or MetaCyc, so a group may be only a fragment of its pathway.
Gene identifiers with a prefix, such as lmoi:VV02_08280, appear to be sequence matches in KEGG and can belong to other species.

- (4S,7R)-4-Isopropenyl-7-methyl-2-oxo-oxepanone + H2O => (3S)-6-Hydroxy-3-isopropenyl-heptanoate + H+ in the cytosol. 4-isopropenyl-7-methyloxepan-2-one lactonohydrolase (EC 3.1.1.83), encoded by lmoi:VV02_08280.
- (3S,6S)-6-Isopropenyl-3-methyl-2-oxo-oxepanone => (5S)-6-Hydroxy-5-isopropenyl-2-methylhexanoate in the cytosol. Monoterpene Epsilon-Lactone Hydrolase (EC 3.1.1.83), encoded by lmoi:VV02_08280.
- (4R,7R)-4-Isopropenyl-7-methyl-2-oxo-oxepanone => (3R)-6-Hydroxy-3-isopropenyl-heptanoate in the cytosol. Monoterpene Epsilon-Lactone Hydrolase (EC 3.1.1.83), encoded by lmoi:VV02_08280.
- (3S,6R)-6-Isopropenyl-3-methyl-2-oxo-oxepanone => (5R)-6-Hydroxy-5-isopropenyl-2-methylhexanoate in the cytosol. Isopropenylmethyloxepan-2-One Lactonohydrolase (EC 3.1.1.83), encoded by lmoi:VV02_08280.